Aminobenzoate degradation in Pseudomonas aeruginosa PAO1
Subsystem of AGORA2 Pseudomonas aeruginosa PAO1, a genome-scale metabolic model of Pseudomonas aeruginosa PAO1, version 2.01. It holds 9 reactions and 13 genes.
Reactions are grouped by the subsystem they have in other AGORA2 strains.

1. 4 hydroxybenzoate carboxy lyase phenol forming (4HBZCL)
   4-hydroxybenzoate + H+ ⇌ CO2 + Phenol  (cytoplasm)
   Genes: DW52_RS0128525
   MetaNetX MNXR7063

2. Aryl dialkyl phosphate hydrolase (ADAPH)
   Aryl dialkyl phosphate + H2O ⇌ Dialkyl phosphate + H+ + Phenol  (cytoplasm)
   Genes: DW52_RS0107430 or WP_003112369.1

3. 4-Nitrophenyl phosphate phosphohydrolase (4NTPPH2), EC 3.1.3.1, 3.1.3.2, 3.1.3.41
   4-nitrophenyl phosphate(2-) + H2O → H+ + phosphate + 4-Hydroxynitrobenzene, p-Nitrophenol  (cytoplasm)
   Genes: WP_003113164.1 or DW52_RS0119035
   MetaNetX MNXR6332

4. ATP:anthranilate N-adenylyltransferase (AAT)
   anthranilate + ATP ⇌ N-Adenylylanthranilate + Diphosphate  (cytoplasm)
   Genes: DW52_RS0121090

5. 4-aminobenzoate,NADPH:oxygen oxidoreductase (1-hydroxylating, decarboxylating) (ABZOOR)
   4-Aminobenzoate + 2 H+ + NADPH + O2 → 4-Aminophenol + CO2 + H2O + NADP+  (cytoplasm)
   Genes: DW52_RS0123535 or DW52_RS0112865

6. 4-aminobenzoate,NADH:oxygen oxidoreductase (1-hydroxylating, decarboxylating) (ABZOR)
   4-Aminobenzoate + 2 H+ + NADH + O2 → 4-Aminophenol + CO2 + H2O + NAD+  (cytoplasm)
   Genes: DW52_RS0112865 or DW52_RS0123535

7. Acylamide aminohydrolase (BZAMAH), EC 3.5.1.4
   Benzamide + H2O → benzoate + Ammonium  (cytoplasm)
   Genes: DW52_RS0120780 or DW52_RS0119460 or DW52_RS0121885
   MetaNetX MNXR93869

8. Digallate acylhydrolase (DGLTAH)
   Digallate + H2O ⇌ 2 Gallate + H+  (cytoplasm)
   Genes: WP_003084070.1

9. Mandelonitrile benzaldehyde-lyase (MNBZALDL)
   Benzaldehyde cyanohydrin ⇌ Benzaldehyde + hydrogen cyanide  (cytoplasm)
   Genes: WP_003113440.1

Genes: DW52_RS0128525, WP_003113164.1, DW52_RS0119035, DW52_RS0121090, DW52_RS0123535, DW52_RS0112865, DW52_RS0107430, WP_003112369.1, DW52_RS0120780, DW52_RS0119460, DW52_RS0121885, WP_003084070.1, WP_003113440.1